KBase model GCF_001543265.1: Transport, extracellular
Organism: Pseudomonas fragi
4 reactions and 5 genes.
The model file names no subsystems; reactions are grouped by the subsystem or pathway that their identifiers have in BiGG, VMH, KEGG or MetaCyc, so a group may be only a fragment of its pathway.

- L-Proline [extracellular space] + Na+ [extracellular space] <-> L-Proline [cytosol] + Na+ [cytosol]. Na+/Proline-L symporter, encoded by AV641_RS21060.
- Ca2+ [cytosol] + H+ [extracellular space] <-> Ca2+ [extracellular space] + H+ [cytosol]. calcium transport in/out via proton antiporter (EC 2.A.19.-.-), encoded by AV641_RS20080.
- H+ [extracellular space] + L-Lactate [extracellular space] <-> H+ [cytosol] + L-Lactate [cytosol]. L-lactate reversible transport via proton symport, encoded by AV641_RS19670.
- Phosphate [extracellular space] + 3 Na+ [extracellular space] <-> Phosphate [cytosol] + 3 Na+ [cytosol]. phosphate transport in/out via three Na+ symporter (EC 2.A.58.-.-), encoded by AV641_RS00960 and AV641_RS12055.

Genes: AV641_RS21060, AV641_RS20080, AV641_RS19670, AV641_RS00960, AV641_RS12055